iCN718 strain model 470.3356: Arginine and proline metabolism
Organism: Acinetobacter baumannii strain 470.3356
18 reactions and 13 genes.

- L-Arginine + Succinyl-CoA → CoA + H+ + N2-Succinyl-L-arginine in the cytosol. Arginine succinyltransferase (EC 2.3.1.109), encoded by ABAYE0353.
- 2 H2O + 2 H+ + N2-Succinyl-L-arginine → CO2 + 2 Ammonium + N2-Succinyl-L-ornithine in the cytosol. Succinylarginine dihydrolase (EC 3.5.3.23), encoded by ABAYE0355.
- 2-Oxoglutarate + N2-Succinyl-L-ornithine → L-Glutamate + N2-Succinyl-L-glutamate 5-semialdehyde in the cytosol. Succinylornithine transaminase (EC 2.6.1.81), encoded by ABAYE0352.
- L-Glutamate + H+ + NADH → L-Glutamate 5-semialdehyde + NAD+ + Phosphate in the cytosol. P5CCD, encoded by putA.
- H2O + NAD+ + N2-Succinyl-L-glutamate 5-semialdehyde → 2 H+ + NADH + N2-Succinyl-L-glutamate in the cytosol. Succinylglutamic semialdehyde dehydrogenase (EC 1.2.1.71), encoded by ABAYE0354.
- H2O + N2-Succinyl-L-glutamate → L-Glutamate + Succinate in the cytosol. Succinylglutamate desuccinylase (EC 3.5.1.96), encoded by ABAYE0356.
- L-Arginine + ATP C10H12N5O13P3 + TRNA(Arg) ⇌ AMP C10H12N5O7P + L-Arginyl-tRNA(Arg) + Diphosphate in the cytosol. Arginyl-tRNA synthetase (EC 6.1.1.19), encoded by ABAYE3732.
- FAD + L-Proline → 1-Pyrroline-5-carboxylate + FADH2 + H+ in the cytosol. Proline dehydrogenase (EC 1.5.-.-, 1.5.99.8), encoded by putA.
- 1-Pyrroline-5-carboxylate + 2 H2O + NAD+ → L-Glutamate + H+ + NADH in the cytosol. 1-pyrroline-5-carboxylate dehydrogenase (EC 1.2.1.88, 1.5.1.12), encoded by putA.
- ATP C10H12N5O13P3 + L-Proline + TRNA(Pro) → AMP C10H12N5O7P + Diphosphate + L-Prolyl-tRNA(Pro) in the cytosol. Prolyl-tRNA synthetase (EC 6.1.1.15), encoded by ABAYE0663.
- L 1 Pyrroline 3 hydroxy 5 carboxylate C5H6NO3 + 2 H2O + NAD+ → L erythro 4 Hydroxyglutamate C5H8NO5 + H+ + NADH in the cytosol. L-1-pyrroline-3-hydroxy-5-carboxylate dehydrogenase (EC 1.2.1.88, 1.5.1, 1.5.1.12), encoded by putA.
- 2-Oxoglutarate + L erythro 4 Hydroxyglutamate C5H8NO5 → 4 Hydroxy 2 oxoglutarate C5H4O6 + L-Glutamate in the cytosol. L erythro 4 Hydroxyglutamate2 oxoglutarate aminotransferase (EC 2.6.1.23), encoded by ABAYE0951.
- L erythro 4 Hydroxyglutamate C5H8NO5 + NAD+ ⇌ L 4 Hydroxyglutamate semialdehyde + NADH in the cytosol. P5CDEG, encoded by putA.
- L 1 Pyrroline 3 hydroxy 5 carboxylate C5H6NO3 + NADH → Trans 4 Hydroxy L proline + NAD+ in the cytosol. PY5CCR, encoded by ABAYE2533 or ABAYE3151.
- L 1 Pyrroline 3 hydroxy 5 carboxylate C5H6NO3 + NADPH → Trans 4 Hydroxy L proline + NADP+ in the cytosol. PY5CCR2, encoded by ABAYE2533 or ABAYE3151.
- L 1 Pyrroline 3 hydroxy 5 carboxylate C5H6NO3 + 2 H2O + NADP+ → L erythro 4 Hydroxyglutamate C5H8NO5 + H+ + NADPH in the cytosol. PY5CDHE, encoded by putA.
- Creatinine + H2O ⇌ Sarcosine + Urea CH4N2O in the cytosol. CADH, encoded by p3ABAYE0029.
- L-Proline ⇌ D-Proline in the cytosol. PROR, encoded by ABAYE2385.